One subsystem of bin17.mdl (vicru93/Community-scale-metabolic-modelling-in-AD), a genome-scale metabolic model of an organism or community that the file does not name: 8 reactions and 24 genes.
The model file names no subsystems; reactions are grouped by the subsystem or pathway that their identifiers have in BiGG, VMH, KEGG or MetaCyc, so a group may be only a fragment of its pathway.

- H+ + D-methylmalonyl-CoA -> CO2 + Propionyl-CoA in the cytosol. (S)-methylmalonyl-CoA carboxy-lyase (propanoyl-CoA-forming) (EC 7.2.4.3, 4.1.1.94, 4.1.1.41), encoded by bin17.fa_assembly.RAST.CDS.1297.
- Phosphate + Propionyl-CoA <-> CoA + Propionyl phosphate in the cytosol. propanoyl-CoA:phosphate propanoyltransferase (EC 2.3.1.-, 2.3.1.8, 2.3.1.222), encoded by bin17.fa_assembly.RAST.CDS.289_mRNA and bin17.fa_assembly.RAST.CDS.2010 and bin17.fa_assembly.RAST.CDS.289.
- Glycerone-phosphate -> Phosphate + 2-Oxopropanal in the cytosol. glycerone-phosphate phosphate-lyase (methylglyoxal-forming) (EC 4.2.3.3), encoded by bin17.fa_assembly.RAST.CDS.1589_mRNA and bin17.fa_assembly.RAST.CDS.1589.
- NADPH + H+ + 2-Oxopropanal <-> NADP + Acetol in the cytosol. aldose reductase (methylglyoxal) (EC 1.1.1.-), encoded by bin17.fa_assembly.RAST.CDS.338_mRNA and bin17.fa_assembly.RAST.CDS.338.
- CoA + Propionyladenylate -> AMP + H+ + Propionyl-CoA in the cytosol. Propionyladenylate:CoA propionyltransferase (EC 6.2.1.17, 6.2.1.1), encoded by bin17.fa_assembly.RAST.CDS.1344 and bin17.fa_assembly.RAST.CDS.1344_mRNA.
- NADH + H+ + Propanal <-> NAD + Optal in the cytosol. Propane-1,3-diol:NAD+ 1-oxidoreductase (EC 1.1.1.202, 1.1.1.1), encoded by bin17.fa_assembly.RAST.CDS.1887 and bin17.fa_assembly.RAST.CDS.1887_mRNA.
- Acetate + Acetoacetyl-CoA -> Acetyl-CoA + Acetoacetate in the cytosol. Acetoacetyl-CoA:acetate CoA-transferase (EC 2.8.3.-, 2.8.3.8), encoded by bin17.fa_assembly.RAST.CDS.786_mRNA and bin17.fa_assembly.RAST.CDS.786.
- CoA + 2-Oxobutyrate + 2 Oxidizedferredoxin -> CO2 + H+ + Propionyl-CoA + 2 Reducedferredoxin in the cytosol. 2-oxobutanoate:ferredoxin 2-oxidoreductase (CoA-propanoylating) (EC 1.2.7.1, 1.2.7.2), encoded by (bin17.fa_assembly.RAST.CDS.776_mRNA and bin17.fa_assembly.RAST.CDS.776) or (bin17.fa_assembly.RAST.CDS.2478 and bin17.fa_assembly.RAST.CDS.2477_mRNA and bin17.fa_assembly.RAST.CDS.2480_mRNA and bin17.fa_assembly.RAST.CDS.2480 and bin17.fa_assembly.RAST.CDS.2479_mRNA and bin17.fa_assembly.RAST.CDS.2478_mRNA and bin17.fa_assembly.RAST.CDS.2477 and bin17.fa_assembly.RAST.CDS.2479).

Genes: bin17.fa_assembly.RAST.CDS.1297, bin17.fa_assembly.RAST.CDS.1589_mRNA, bin17.fa_assembly.RAST.CDS.1589, bin17.fa_assembly.RAST.CDS.289_mRNA, bin17.fa_assembly.RAST.CDS.2010, bin17.fa_assembly.RAST.CDS.289, bin17.fa_assembly.RAST.CDS.1344, bin17.fa_assembly.RAST.CDS.1344_mRNA, bin17.fa_assembly.RAST.CDS.338_mRNA, bin17.fa_assembly.RAST.CDS.338, bin17.fa_assembly.RAST.CDS.1887, bin17.fa_assembly.RAST.CDS.1887_mRNA, bin17.fa_assembly.RAST.CDS.786_mRNA, bin17.fa_assembly.RAST.CDS.786, bin17.fa_assembly.RAST.CDS.776_mRNA, bin17.fa_assembly.RAST.CDS.776, bin17.fa_assembly.RAST.CDS.2478, bin17.fa_assembly.RAST.CDS.2477_mRNA, bin17.fa_assembly.RAST.CDS.2480_mRNA, bin17.fa_assembly.RAST.CDS.2480, bin17.fa_assembly.RAST.CDS.2479_mRNA, bin17.fa_assembly.RAST.CDS.2478_mRNA, bin17.fa_assembly.RAST.CDS.2477, bin17.fa_assembly.RAST.CDS.2479

Subsystem: Propanoate metabolism